Citrate cycle (TCA cycle) in Desulfotomaculum nigrificans CO-1-SRB
Subsystem of KBase model GCF_000214435.1, a genome-scale metabolic model of Desulfotomaculum nigrificans CO-1-SRB. It holds 6 reactions and 9 genes.
The model file names no subsystems; reactions are grouped by the subsystem or pathway that their identifiers have in BiGG, VMH, KEGG or MetaCyc, so a group may be only a fragment of its pathway.

reaction | equation | compartment | EC | gene rule | PMID
rxn00248_c0: (S)-malate:NAD+ oxidoreductase | NAD + L-Malate ⇌ NADH + Oxaloacetate + H+ | cytosol | 1.1.1.299, 1.1.1.37 | DESCA_RS07215 | -
rxn00285_c0: Succinate:CoA ligase (ADP-forming) | ATP + CoA + Succinate ⇌ ADP + Phosphate + Succinyl-CoA | cytosol | 6.2.1.5 | DESCA_RS06940 and DESCA_RS12445 and DESCA_RS06935 | -
rxn00505_c0: Isocitrate:NAD+ oxidoreductase (decarboxylating) | NAD + Isocitrate → NADH + CO2 + 2-Oxoglutarate | cytosol | 1.1.1.286, 1.1.1.41 | DESCA_RS08900 | -
rxn00799_c0: (S)-malate hydro-lyase (fumarate-forming) | L-Malate ⇌ H2O + Fumarate | cytosol | 4.2.1.2 | DESCA_RS07240 and DESCA_RS07245 | -
rxn01388_c0: isocitrate hydro-lyase (cis-aconitate-forming) | Isocitrate ⇌ H2O + cis-Aconitate | cytosol | 4.2.1.3 | DESCA_RS08910 or DESCA_RS08905 | -
rxn00974_c0: citrate hydro-lyase (cis-aconitate-forming) | Citrate ⇌ H2O + cis-Aconitate | cytosol | 4.2.1.3, 4.2.1.4 | DESCA_RS08910 or DESCA_RS08905 | -

Genes: DESCA_RS07215, DESCA_RS06940, DESCA_RS12445, DESCA_RS06935, DESCA_RS08900, DESCA_RS07240, DESCA_RS07245, DESCA_RS08910, DESCA_RS08905